One subsystem of JX_bin_39_pep (JianfengLiu1/Biohydrogen_GEMs_iMeta), a genome-scale metabolic model of an organism or community that the file does not name: 10 reactions and 5 genes.
The model file names no subsystems; reactions are grouped by the subsystem or pathway that their identifiers have in BiGG, VMH, KEGG or MetaCyc, so a group may be only a fragment of its pathway.

1. 2-Acetolactate methylmutase
   (S)-2-Acetolactate => 2-Oxo-3-hydroxyisovalerate  (cytosol)
   Genes: JX_bin_39_GM000385

2. (R)-2,3-Dihydroxy-3-methylbutanoate:NADP+ oxidoreductase
   (R)-2,3-Dihydroxy-3-methylbutanoate + NADP+ <=> 2-Oxo-3-hydroxyisovalerate + H+ + NADPH  (cytosol)
   Genes: JX_bin_39_GM000385

3. Acetolactate synthase, EC 2.2.1.6
   (S)-2-Acetolactate + Thiamine diphosphate <=> Hydroxy ethyl Thiamin diphosphate + Pyruvate  (cytosol)

4. Chorismate synthase
   5-O-(1-Carboxyvinyl)-3-phosphoshikimate => Chorismate + Phosphate  (cytosol)
   Genes: JX_bin_39_GM000308

5. L-Aspartate 2-oxoglutarate aminotransferase
   L-Arogenate + Oxaloacetate <=> L-Aspartate + Prephenate + H+  (cytosol)
   Genes: JX_bin_39_GM000702

6. 5-methyltetrahydropteroyltriglutamate methyltransferase
   S-Adenosyl-L-homocysteine + H+ + 5 Methyltetrahydropteroyltri L glutamate C25H36N8O12 <=> S-Adenosyl-L-methionine + Tetrahydropteroyltri L glutamate C24H34N8O12  (cytosol)

7. Ornithine transacetylase, EC 2.3.1.35
   N2-Acetyl-L-ornithine + L-Glutamate <=> N-Acetyl-L-glutamate + Ornithine  (cytosol)
   Genes: JX_bin_39_GM000811

8. Isovaleryl coa phosphotransacetylation
   Isovaleryl-CoA + Phosphate => CoA + Isovaleryl phosphate  (cytosol)

9. Isovaleryl p acyl kinase
   ADP + Isovaleryl phosphate => 3 methylbutanoic acid + ATP  (cytosol)

10. Phospho-threonine phosphatase
   H2O + L-Threonine O-3-phosphate <=> Phosphate + L-Threonine  (cytosol)
   Genes: JX_bin_39_GM000215

Genes: JX_bin_39_GM000385, JX_bin_39_GM000308, JX_bin_39_GM000702, JX_bin_39_GM000811, JX_bin_39_GM000215

Subsystem: Amino Acid Metabolism